Histidine metabolism in Methanobrevibacter smithii ATCC 35061
Subsystem of AGORA 1.03 Methanobrevibacter smithii ATCC 35061, a genome-scale metabolic model of Methanobrevibacter smithii ATCC 35061. It holds 11 reactions and 9 genes.

- ATP + 5-Phospho-alpha-D-ribose 1-diphosphate -> Diphosphate + 1-(5-Phosphoribosyl)-ATP in the cytosol. ATP phosphoribosyltransferase (EC 2.4.2.17), encoded by 420247.6.peg.1236.
- Water + 1-(5-Phosphoribosyl)-ATP -> proton + Diphosphate + 1-(5-Phosphoribosyl)-AMP in the cytosol. phosphoribosyl-ATP pyrophosphatase (EC 3.6.1.31), encoded by peg.1101 and peg.1180.
- Water + 1-(5-Phosphoribosyl)-AMP -> 1-(5-Phosphoribosyl)-5-[(5-phosphoribosylamino)methylideneamino]imidazole-4-carboxamide in the cytosol. phosphoribosyl-AMP cyclohydrolase (EC 3.5.4.19), encoded by peg.1101 and peg.1180.
- 1-(5-Phosphoribosyl)-5-[(5-phosphoribosylamino)methylideneamino]imidazole-4-carboxamide <-> 5-[(5-phospho-1-deoxyribulos-1-ylamino)methylideneamino]-1-(5-phosphoribosyl)imidazole-4-carboxamide in the cytosol. 1-(5-phosphoribosyl)-5-[(5-phosphoribosylamino)methylideneamino)imidazole-4-carboxamide isomerase (EC 5.3.1.16), encoded by peg.855.
- L-glutamine + 5-[(5-phospho-1-deoxyribulos-1-ylamino)methylideneamino]-1-(5-phosphoribosyl)imidazole-4-carboxamide -> 5-Amino-1-(5-Phospho-D-ribosyl)imidazole-4-carboxamide + D-erythro-1-(Imidazol-4-yl)glycerol 3-phosphate + L-glutamate(1-) + proton in the cytosol. Imidazole-glycerol-3-phosphate synthase (EC 2.4.2.-, 4.1.3.-, 4.3.2.), encoded by 420247.6.peg.1134.
- D-erythro-1-(Imidazol-4-yl)glycerol 3-phosphate -> Water + 3-(Imidazol-4-yl)-2-oxopropyl phosphate in the cytosol. imidazoleglycerol-phosphate dehydratase (EC 4.2.1.19), encoded by 420247.6.peg.1180.
- 2-Oxoglutarate + L-Histidinol phosphate <-> L-glutamate(1-) + 3-(Imidazol-4-yl)-2-oxopropyl phosphate in the cytosol. Histidinol-phosphate aminotransferase (EC 2.6.1.9), encoded by 420247.6.peg.636.
- Water + L-Histidinol phosphate -> L-Histidinol + hydrogenphosphate in the cytosol. histidinol-phosphatase (EC 3.1.3.15), no gene assigned.
- Water + L-Histidinol + 2 Nicotinamide adenine dinucleotide -> 3 proton + L-histidine + 2 Nicotinamide adenine dinucleotide - reduced in the cytosol. histidinol dehydrogenase (EC 1.1.1.23), encoded by 420247.6.peg.1214.
- L-Histidinol + Nicotinamide adenine dinucleotide <-> proton + L-Histidinal + Nicotinamide adenine dinucleotide - reduced in the cytosol. L-histidinol:NAD+ oxidoreductase, encoded by peg.1236.
- Water + L-Histidinal + Nicotinamide adenine dinucleotide -> 2 proton + L-histidine + Nicotinamide adenine dinucleotide - reduced in the cytosol. L-histidinal:NAD+ oxidoreductase, encoded by peg.1236.

Genes: 420247.6.peg.1236, 420247.6.peg.1214, peg.1236, 420247.6.peg.636, 420247.6.peg.1134, 420247.6.peg.1180, peg.1101, peg.1180, peg.855